Glyoxylate Metabolism in an organism or community that the file does not name
Subsystem of StdEciJO1366 (JBEI/edd), a genome-scale metabolic model of an organism or community that the file does not name. It holds 4 reactions and 1 gene.
The model file names no subsystems; reactions are grouped by the subsystem or pathway that their identifiers have in BiGG, VMH, KEGG or MetaCyc, so a group may be only a fragment of its pathway.

reaction | equation | compartment | EC | gene rule | PMID
Glyoxalate carboligase | 2 Glyoxylate + H+ => 2-Hydroxy-3-oxopropanoate + CO2 | cytosol | 4.1.1.47 | N.A. | -
Glycerate kinase | ATP + (R)-Glycerate => 3-Phospho-D-glycerate + ADP + H+ | cytosol | 2.7.1.31 | N.A. | -
Glycolate dehydrogenase (NAD) | Glyoxylate + H+ + NADH => Glycolate + NAD+ | cytosol | 1.1.1.26, 1.1.1.29, 1.1.1.79 | N.A. | -
Glycolate dehydrogenase (NADP) | Glyoxylate + H+ + NADPH => Glycolate + NADP+ | cytosol | 1.1.1.79 | N.A. | -